Inositol phosphate metabolism in Saccharomyces cerevisiae S288C
Subsystem of The Consensus Genome-Scale Metabolic Model of Yeast (hongzhonglu/digital_cell_course), a genome-scale metabolic model of Saccharomyces cerevisiae S288C. It holds 51 reactions and 8 genes.

reaction | equation | compartment | EC | gene rule | PMID
r_0571: inositol-1,3,4,5,6-pentakisphosphate 2-kinase | ATP + myo-inositol 1,3,4,5,6-pentakisphosphate → ADP + H+ + myo-inositol hexakisphosphate | nucleus | 2.7.1.158 | IPK1 | 10960485
r_0758: myo-inositol-1-phosphate synthase | D-glucose 6-phosphate → 1D-myo-inositol 1-phosphate | cytoplasm | 5.5.1.4 | INO1 | -
r_0757: myo-inositol 1-phosphatase | 1D-myo-inositol 1-phosphate + H2O → myo-inositol + phosphate | cytoplasm | 3.1.3.25 | INM2 or INM1 | 10844654
r_2454: PI synthase (1-16:0, 2-16:1), ER membrane | CDP-diacylglycerol (1-16:0, 2-16:1) + myo-inositol → 2 H+ + CMP + 1-phosphatidyl-1D-myo-inositol (1-16:0, 2-16:1) | endoplasmic reticulum membrane | 2.7.8.11 | PIS1 | 22345606
r_2455: PI synthase (1-16:1, 2-16:1), ER membrane | CDP-diacylglycerol (1-16:1, 2-16:1) + myo-inositol → 2 H+ + CMP + 1-phosphatidyl-1D-myo-inositol (1-16:1, 2-16:1) | endoplasmic reticulum membrane | 2.7.8.11 | PIS1 | 22345606
r_2456: PI synthase (1-18:0, 2-16:1), ER membrane | CDP-diacylglycerol (1-18:0, 2-16:1) + myo-inositol → 2 H+ + CMP + 1-phosphatidyl-1D-myo-inositol (1-18:0, 2-16:1) | endoplasmic reticulum membrane | 2.7.8.11 | PIS1 | 22345606
r_2457: PI synthase (1-18:1, 2-16:1), ER membrane | CDP-diacylglycerol (1-18:1, 2-16:1) + myo-inositol → 2 H+ + CMP + 1-phosphatidyl-1D-myo-inositol (1-18:1, 2-16:1) | endoplasmic reticulum membrane | 2.7.8.11 | PIS1 | 22345606
r_2458: PI synthase (1-16:0, 2-18:1), ER membrane | CDP-diacylglycerol (1-16:0, 2-18:1) + myo-inositol → 2 H+ + CMP + 1-phosphatidyl-1D-myo-inositol (1-16:0, 2-18:1) | endoplasmic reticulum membrane | 2.7.8.11 | PIS1 | 22345606
r_2459: PI synthase (1-16:1, 2-18:1), ER membrane | CDP-diacylglycerol (1-16:1, 2-18:1) + myo-inositol → 2 H+ + CMP + 1-phosphatidyl-1D-myo-inositol (1-16:1, 2-18:1) | endoplasmic reticulum membrane | 2.7.8.11 | PIS1 | 22345606
r_2460: PI synthase (1-18:0, 2-18:1), ER membrane | CDP-diacylglycerol (1-18:0, 2-18:1) + myo-inositol → 2 H+ + CMP + 1-phosphatidyl-1D-myo-inositol (1-18:0, 2-18:1) | endoplasmic reticulum membrane | 2.7.8.11 | PIS1 | 22345606
r_2461: PI synthase (1-18:1, 2-18:1), ER membrane | CDP-diacylglycerol (1-18:1, 2-18:1) + myo-inositol → 2 H+ + CMP + 1-phosphatidyl-1D-myo-inositol (1-18:1, 2-18:1) | endoplasmic reticulum membrane | 2.7.8.11 | PIS1 | 22345606
r_2820: phosphatidylinositol 4-kinase (1-16:0, 2-16:1), cell envelope | H+ + ATP + 1-phosphatidyl-1D-myo-inositol (1-16:0, 2-16:1) → ADP + 1-phosphatidyl-1D-myo-inositol 4-phosphate (1-16:0, 2-16:1) | cell envelope | 2.7.1.67 | LSB6 or STT4 | 22345606
r_2821: phosphatidylinositol 4-kinase (1-16:1, 2-16:1), cell envelope | H+ + ATP + 1-phosphatidyl-1D-myo-inositol (1-16:1, 2-16:1) → ADP + 1-phosphatidyl-1D-myo-inositol 4-phosphate (1-16:1, 2-16:1) | cell envelope | 2.7.1.67 | LSB6 or STT4 | 22345606
r_2822: phosphatidylinositol 4-kinase (1-18:0, 2-16:1), cell envelope | H+ + ATP + 1-phosphatidyl-1D-myo-inositol (1-18:0, 2-16:1) → ADP + 1-phosphatidyl-1D-myo-inositol 4-phosphate (1-18:0, 2-16:1) | cell envelope | 2.7.1.67 | LSB6 or STT4 | 22345606
r_2823: phosphatidylinositol 4-kinase (1-18:1, 2-16:1), cell envelope | H+ + ATP + 1-phosphatidyl-1D-myo-inositol (1-18:1, 2-16:1) → ADP + 1-phosphatidyl-1D-myo-inositol 4-phosphate (1-18:1, 2-16:1) | cell envelope | 2.7.1.67 | LSB6 or STT4 | 22345606
r_2824: phosphatidylinositol 4-kinase (1-16:0, 2-18:1), cell envelope | H+ + ATP + 1-phosphatidyl-1D-myo-inositol (1-16:0, 2-18:1) → ADP + 1-phosphatidyl-1D-myo-inositol 4-phosphate (1-16:0, 2-18:1) | cell envelope | 2.7.1.67 | LSB6 or STT4 | 22345606
r_2825: phosphatidylinositol 4-kinase (1-16:1, 2-18:1), cell envelope | H+ + ATP + 1-phosphatidyl-1D-myo-inositol (1-16:1, 2-18:1) → ADP + 1-phosphatidyl-1D-myo-inositol 4-phosphate (1-16:1, 2-18:1) | cell envelope | 2.7.1.67 | LSB6 or STT4 | 22345606
r_2826: phosphatidylinositol 4-kinase (1-18:0, 2-18:1), cell envelope | H+ + ATP + 1-phosphatidyl-1D-myo-inositol (1-18:0, 2-18:1) → ADP + 1-phosphatidyl-1D-myo-inositol 4-phosphate (1-18:0, 2-18:1) | cell envelope | 2.7.1.67 | LSB6 or STT4 | 22345606
r_2827: phosphatidylinositol 4-kinase (1-18:1, 2-18:1), cell envelope | H+ + ATP + 1-phosphatidyl-1D-myo-inositol (1-18:1, 2-18:1) → ADP + 1-phosphatidyl-1D-myo-inositol 4-phosphate (1-18:1, 2-18:1) | cell envelope | 2.7.1.67 | LSB6 or STT4 | 22345606
r_3128: PI 3-P phosphatase (1-16:0, 2-16:1), ER membrane | H2O + 1-phosphatidyl-1D-myo-inositol 3-phosphate (1-16:0, 2-16:1) → 2 H+ + phosphate + 1-phosphatidyl-1D-myo-inositol (1-16:0, 2-16:1) | endoplasmic reticulum membrane | 3.1.3.- | SAC1 | 22345606
r_3129: PI 3-P phosphatase (1-16:1, 2-16:1), ER membrane | H2O + 1-phosphatidyl-1D-myo-inositol 3-phosphate (1-16:1, 2-16:1) → 2 H+ + phosphate + 1-phosphatidyl-1D-myo-inositol (1-16:1, 2-16:1) | endoplasmic reticulum membrane | 3.1.3.- | SAC1 | 22345606
r_3130: PI 3-P phosphatase (1-18:0, 2-16:1), ER membrane | H2O + 1-phosphatidyl-1D-myo-inositol 3-phosphate (1-18:0, 2-16:1) → 2 H+ + phosphate + 1-phosphatidyl-1D-myo-inositol (1-18:0, 2-16:1) | endoplasmic reticulum membrane | 3.1.3.- | SAC1 | 22345606
r_3131: PI 3-P phosphatase (1-18:1, 2-16:1), ER membrane | H2O + 1-phosphatidyl-1D-myo-inositol 3-phosphate (1-18:1, 2-16:1) → 2 H+ + phosphate + 1-phosphatidyl-1D-myo-inositol (1-18:1, 2-16:1) | endoplasmic reticulum membrane | 3.1.3.- | SAC1 | 22345606
r_3132: PI 3-P phosphatase (1-16:0, 2-18:1), ER membrane | H2O + 1-phosphatidyl-1D-myo-inositol 3-phosphate (1-16:0, 2-18:1) → 2 H+ + phosphate + 1-phosphatidyl-1D-myo-inositol (1-16:0, 2-18:1) | endoplasmic reticulum membrane | 3.1.3.- | SAC1 | 22345606
r_3133: PI 3-P phosphatase (1-16:1, 2-18:1), ER membrane | H2O + 1-phosphatidyl-1D-myo-inositol 3-phosphate (1-16:1, 2-18:1) → 2 H+ + phosphate + 1-phosphatidyl-1D-myo-inositol (1-16:1, 2-18:1) | endoplasmic reticulum membrane | 3.1.3.- | SAC1 | 22345606
r_3134: PI 3-P phosphatase (1-18:0, 2-18:1), ER membrane | H2O + 1-phosphatidyl-1D-myo-inositol 3-phosphate (1-18:0, 2-18:1) → 2 H+ + phosphate + 1-phosphatidyl-1D-myo-inositol (1-18:0, 2-18:1) | endoplasmic reticulum membrane | 3.1.3.- | SAC1 | 22345606
r_3135: PI 3-P phosphatase (1-18:1, 2-18:1), ER membrane | H2O + 1-phosphatidyl-1D-myo-inositol 3-phosphate (1-18:1, 2-18:1) → 2 H+ + phosphate + 1-phosphatidyl-1D-myo-inositol (1-18:1, 2-18:1) | endoplasmic reticulum membrane | 3.1.3.- | SAC1 | 22345606
r_3136: PI 3-P phosphatase (1-16:0, 2-16:1), Golgi membrane | H2O + 1-phosphatidyl-1D-myo-inositol 3-phosphate (1-16:0, 2-16:1) → phosphate + 2 H+ + 1-phosphatidyl-1D-myo-inositol (1-16:0, 2-16:1) | Golgi membrane | 3.1.3.- | SAC1 | 22345606
r_3137: PI 3-P phosphatase (1-16:1, 2-16:1), Golgi membrane | H2O + 1-phosphatidyl-1D-myo-inositol 3-phosphate (1-16:1, 2-16:1) → phosphate + 2 H+ + 1-phosphatidyl-1D-myo-inositol (1-16:1, 2-16:1) | Golgi membrane | 3.1.3.- | SAC1 | 22345606
r_3138: PI 3-P phosphatase (1-18:0, 2-16:1), Golgi membrane | H2O + 1-phosphatidyl-1D-myo-inositol 3-phosphate (1-18:0, 2-16:1) → phosphate + 2 H+ + 1-phosphatidyl-1D-myo-inositol (1-18:0, 2-16:1) | Golgi membrane | 3.1.3.- | SAC1 | 22345606
r_3139: PI 3-P phosphatase (1-18:1, 2-16:1), Golgi membrane | H2O + 1-phosphatidyl-1D-myo-inositol 3-phosphate (1-18:1, 2-16:1) → phosphate + 2 H+ + 1-phosphatidyl-1D-myo-inositol (1-18:1, 2-16:1) | Golgi membrane | 3.1.3.- | SAC1 | 22345606
r_3140: PI 3-P phosphatase (1-16:0, 2-18:1), Golgi membrane | H2O + 1-phosphatidyl-1D-myo-inositol 3-phosphate (1-16:0, 2-18:1) → phosphate + 2 H+ + 1-phosphatidyl-1D-myo-inositol (1-16:0, 2-18:1) | Golgi membrane | 3.1.3.- | SAC1 | 22345606
r_3141: PI 3-P phosphatase (1-16:1, 2-18:1), Golgi membrane | H2O + 1-phosphatidyl-1D-myo-inositol 3-phosphate (1-16:1, 2-18:1) → phosphate + 2 H+ + 1-phosphatidyl-1D-myo-inositol (1-16:1, 2-18:1) | Golgi membrane | 3.1.3.- | SAC1 | 22345606
r_3142: PI 3-P phosphatase (1-18:0, 2-18:1), Golgi membrane | H2O + 1-phosphatidyl-1D-myo-inositol 3-phosphate (1-18:0, 2-18:1) → phosphate + 2 H+ + 1-phosphatidyl-1D-myo-inositol (1-18:0, 2-18:1) | Golgi membrane | 3.1.3.- | SAC1 | 22345606
r_3143: PI 3-P phosphatase (1-18:1, 2-18:1), Golgi membrane | H2O + 1-phosphatidyl-1D-myo-inositol 3-phosphate (1-18:1, 2-18:1) → phosphate + 2 H+ + 1-phosphatidyl-1D-myo-inositol (1-18:1, 2-18:1) | Golgi membrane | 3.1.3.- | SAC1 | 22345606
r_3160: PI 4-P phosphatase (1-16:0, 2-16:1), ER membrane | H2O + 1-phosphatidyl-1D-myo-inositol 4-phosphate (1-16:0, 2-16:1) → 2 H+ + phosphate + 1-phosphatidyl-1D-myo-inositol (1-16:0, 2-16:1) | endoplasmic reticulum membrane | 3.1.3.- | SAC1 | 22345606
r_3161: PI 4-P phosphatase (1-16:1, 2-16:1), ER membrane | H2O + 1-phosphatidyl-1D-myo-inositol 4-phosphate (1-16:1, 2-16:1) → 2 H+ + phosphate + 1-phosphatidyl-1D-myo-inositol (1-16:1, 2-16:1) | endoplasmic reticulum membrane | 3.1.3.- | SAC1 | 22345606
r_3162: PI 4-P phosphatase (1-18:0, 2-16:1), ER membrane | H2O + 1-phosphatidyl-1D-myo-inositol 4-phosphate (1-18:0, 2-16:1) → 2 H+ + phosphate + 1-phosphatidyl-1D-myo-inositol (1-18:0, 2-16:1) | endoplasmic reticulum membrane | 3.1.3.- | SAC1 | 22345606
r_3163: PI 4-P phosphatase (1-18:1, 2-16:1), ER membrane | H2O + 1-phosphatidyl-1D-myo-inositol 4-phosphate (1-18:1, 2-16:1) → 2 H+ + phosphate + 1-phosphatidyl-1D-myo-inositol (1-18:1, 2-16:1) | endoplasmic reticulum membrane | 3.1.3.- | SAC1 | 22345606
r_3164: PI 4-P phosphatase (1-16:0, 2-18:1), ER membrane | H2O + 1-phosphatidyl-1D-myo-inositol 4-phosphate (1-16:0, 2-18:1) → 2 H+ + phosphate + 1-phosphatidyl-1D-myo-inositol (1-16:0, 2-18:1) | endoplasmic reticulum membrane | 3.1.3.- | SAC1 | 22345606
r_3165: PI 4-P phosphatase (1-16:1, 2-18:1), ER membrane | H2O + 1-phosphatidyl-1D-myo-inositol 4-phosphate (1-16:1, 2-18:1) → 2 H+ + phosphate + 1-phosphatidyl-1D-myo-inositol (1-16:1, 2-18:1) | endoplasmic reticulum membrane | 3.1.3.- | SAC1 | 22345606
r_3166: PI 4-P phosphatase (1-18:0, 2-18:1), ER membrane | H2O + 1-phosphatidyl-1D-myo-inositol 4-phosphate (1-18:0, 2-18:1) → 2 H+ + phosphate + 1-phosphatidyl-1D-myo-inositol (1-18:0, 2-18:1) | endoplasmic reticulum membrane | 3.1.3.- | SAC1 | 22345606
r_3167: PI 4-P phosphatase (1-18:1, 2-18:1), ER membrane | H2O + 1-phosphatidyl-1D-myo-inositol 4-phosphate (1-18:1, 2-18:1) → 2 H+ + phosphate + 1-phosphatidyl-1D-myo-inositol (1-18:1, 2-18:1) | endoplasmic reticulum membrane | 3.1.3.- | SAC1 | 22345606
r_3168: PI 4-P phosphatase (1-16:0, 2-16:1), Golgi membrane | H2O + 1-phosphatidyl-1D-myo-inositol 4-phosphate (1-16:0, 2-16:1) → phosphate + 2 H+ + 1-phosphatidyl-1D-myo-inositol (1-16:0, 2-16:1) | Golgi membrane | 3.1.3.- | SAC1 | 22345606
r_3169: PI 4-P phosphatase (1-16:1, 2-16:1), Golgi membrane | H2O + 1-phosphatidyl-1D-myo-inositol 4-phosphate (1-16:1, 2-16:1) → phosphate + 2 H+ + 1-phosphatidyl-1D-myo-inositol (1-16:1, 2-16:1) | Golgi membrane | 3.1.3.- | SAC1 | 22345606
r_3170: PI 4-P phosphatase (1-18:0, 2-16:1), Golgi membrane | H2O + 1-phosphatidyl-1D-myo-inositol 4-phosphate (1-18:0, 2-16:1) → phosphate + 2 H+ + 1-phosphatidyl-1D-myo-inositol (1-18:0, 2-16:1) | Golgi membrane | 3.1.3.- | SAC1 | 22345606
r_3171: PI 4-P phosphatase (1-18:1, 2-16:1), Golgi membrane | H2O + 1-phosphatidyl-1D-myo-inositol 4-phosphate (1-18:1, 2-16:1) → phosphate + 2 H+ + 1-phosphatidyl-1D-myo-inositol (1-18:1, 2-16:1) | Golgi membrane | 3.1.3.- | SAC1 | 22345606
r_3172: PI 4-P phosphatase (1-16:0, 2-18:1), Golgi membrane | H2O + 1-phosphatidyl-1D-myo-inositol 4-phosphate (1-16:0, 2-18:1) → phosphate + 2 H+ + 1-phosphatidyl-1D-myo-inositol (1-16:0, 2-18:1) | Golgi membrane | 3.1.3.- | SAC1 | 22345606
r_3173: PI 4-P phosphatase (1-16:1, 2-18:1), Golgi membrane | H2O + 1-phosphatidyl-1D-myo-inositol 4-phosphate (1-16:1, 2-18:1) → phosphate + 2 H+ + 1-phosphatidyl-1D-myo-inositol (1-16:1, 2-18:1) | Golgi membrane | 3.1.3.- | SAC1 | 22345606
r_3174: PI 4-P phosphatase (1-18:0, 2-18:1), Golgi membrane | H2O + 1-phosphatidyl-1D-myo-inositol 4-phosphate (1-18:0, 2-18:1) → phosphate + 2 H+ + 1-phosphatidyl-1D-myo-inositol (1-18:0, 2-18:1) | Golgi membrane | 3.1.3.- | SAC1 | 22345606
r_3175: PI 4-P phosphatase (1-18:1, 2-18:1), Golgi membrane | H2O + 1-phosphatidyl-1D-myo-inositol 4-phosphate (1-18:1, 2-18:1) → phosphate + 2 H+ + 1-phosphatidyl-1D-myo-inositol (1-18:1, 2-18:1) | Golgi membrane | 3.1.3.- | SAC1 | 22345606

Genes: IPK1, INM2, INM1, INO1, PIS1, LSB6, STT4, SAC1